Cardiolipin Biosynthesis CL(16:0/18:1(9Z)/18:1(9Z)/22:5(7Z,10Z,13Z,16Z,19Z)) (SMP0077434, PW078450)

Organism: Bos taurus
Category: Metabolic

Description:
Cardiolipin (CL) is an important component of the inner mitochondrial membrane where it constitutes about 20% of the total lipid composition. It is essential for the optimal function of numerous enzymes that are involved in mitochondrial energy metabolism. (Wikipedia) Cardiolipin biosynthesis occurs mainly in the mitochondria, but there also exists an alternative synthesis route for CDP-diacylglycerol that takes place in the endoplasmic reticulum. This second route may supplement this pathway. All membrane-localized enzymes are coloured dark green in the image. First, dihydroxyacetone phosphate (or glycerone phosphate) from glycolysis is used by the cytosolic enzyme glycerol-3-phosphate dehydrogenase [NAD(+)] to synthesize sn-glycerol 3-phosphate. Second, the mitochondrial outer membrane enzyme glycerol-3-phosphate acyltransferase esterifies an acyl-group to the sn-1 position of sn-glycerol 3-phosphate to form 1-acyl-sn-glycerol 3-phosphate (lysophosphatidic acid or LPA). Third, the enzyme 1-acyl-sn-glycerol-3-phosphate acyltransferase converts LPA into phosphatidic acid (PA or 1,2-diacyl-sn-glycerol 3-phosphate) by esterifying an acyl-group to the sn-2 position of the glycerol backbone. PA is then transferred to the inner mitochondrial membrane to continue cardiolipin synthesis. Fourth, magnesium-dependent phosphatidate cytidylyltransferase catalyzes the conversion of PA into CDP-diacylglycerol. Fifth, CDP-diacylglycerol--glycerol-3-phosphate 3-phosphatidyltransferase synthesizes phosphatidylglycerophosphate (PGP). Sixth, phosphatidylglycerophosphatase and protein-tyrosine phosphatase dephosphorylates PGP to form phosphatidylglycerol (PG). Last, cardiolipin synthase catalyzes the synthesis of cardiolipin by transferring a phosphatidyl group from a second CDP-diacylglycerol to PG. It requires a divalent metal cation cofactor.

Steps:
1. NADH + Dihydroxyacetone phosphate + Hydrogen Ion => NAD + Glycerol 3-phosphate; enzyme: Glycerol-3-phosphate dehydrogenase [NAD(+)], cytoplasmic (GPD1)
2. Palmityl-CoA + Glycerol 3-phosphate => Coenzyme A + LPA(16:0/0:0); enzyme: Dihydroxyacetone phosphate acyltransferase (GNPAT)
3. Oleoyl-CoA + LPA(16:0/0:0) => Coenzyme A + PA(16:0/18:1(9Z)); enzyme: 1-acyl-sn-glycerol-3-phosphate acyltransferase delta (AGPAT4)
4. Transport: PA(16:0/18:1(9Z)) [Mitochondrial Outer Membrane] => PA(16:0/18:1(9Z)) [Mitochondrial Inner Membrane]
5. PA(16:0/18:1(9Z)) + Cytidine triphosphate => CDP-DG(16:0/18:1(9Z)) + Pyrophosphate; enzyme: Phosphatidate cytidylyltransferase 2 (CDS2); EC 2.7.7.41
6. CDP-DG(16:0/18:1(9Z)) + Glycerol 3-phosphate => Cytidine monophosphate + PGP(16:0/18:1(9Z)); enzyme: CDP-diacylglycerol--glycerol-3-phosphate 3-phosphatidyltransferase, mitochondrial (PGS1); EC 2.7.8.5
7. Water + PGP(16:0/18:1(9Z)) => PG(16:0/18:1(9Z)) + Phosphate; enzyme: Protein tyrosine phosphatase, mitochondrial 1 (PTPMT1)
8. CDP-DG(18:1(9Z)/22:5(7Z,10Z,13Z,16Z,19Z)) + PG(16:0/18:1(9Z)) => Cytidine monophosphate + CL(16:0/18:1(9Z)/18:1(9Z)/22:5(7Z,10Z,13Z,16Z,19Z)); enzyme: CRLS1 protein (CRLS1)

Linked pathways:
Glycolysis via Dihydroxyacetone phosphate

Proteins:
Glycerol-3-phosphate dehydrogenase [NAD(+)], cytoplasmic (GPD1, Q5EA88); Phosphatidate cytidylyltransferase 2 (CDS2, A0JNC1); Dihydroxyacetone phosphate acyltransferase (GNPAT, A4IF87); CDP-diacylglycerol--glycerol-3-phosphate 3-phosphatidyltransferase, mitochondrial (PGS1, Q2KJ28); CRLS1 protein (CRLS1, A5PJS7); Protein tyrosine phosphatase, mitochondrial 1 (PTPMT1, Q2NKZ7); 1-acyl-sn-glycerol-3-phosphate acyltransferase delta (AGPAT4, Q5E9R2)

Metabolites:
CDP-DG(16:0/18:1(9Z)); CDP-DG(18:1(9Z)/22:5(7Z,10Z,13Z,16Z,19Z)); CL(16:0/18:1(9Z)/18:1(9Z)/22:5(7Z,10Z,13Z,16Z,19Z)); Coenzyme A; Cytidine monophosphate; Cytidine triphosphate; Dihydroxyacetone phosphate; Glycerol 3-phosphate; Hydrogen Ion; LPA(16:0/0:0); NAD; NADH; Oleoyl-CoA; PA(16:0/18:1(9Z)); PG(16:0/18:1(9Z)); PGP(16:0/18:1(9Z)); Palmityl-CoA; Phosphate; Pyrophosphate; Water